Generated by homology with MetaCyc database (JunGeng/Microbiota-D3): pyrimidine deoxyribonucleotides biosynthesis from CTP
Organism: Alistipes shahii WAL 8301
3 reactions and 2 genes.

1. dTDP kinase (DTDPKIN-RXN), EC 2.7.4.6
   ATP + dTDP -> ADP + dTTP  (system)
   Genes: NQ492_RS09425

2. dCDP kinase (DCDPKIN-RXN), EC 2.7.4.6
   ATP + dCDP -> ADP + dCTP  (system)
   Genes: NQ492_RS09425

3. dTMP synthase;thymidylate synthase;5,10-methylenetetrahydrofolate:dUMP C-methyltransferase (THYMIDYLATESYN-RXN), EC 2.1.1.45
   dUMP + (-)CH2H4folate -> DIHYDROFOLATE-GLU-N + dTMP  (system)
   Genes: thyA

Genes: NQ492_RS09425, thyA